Pathway: Pentose phosphate pathway - Bartonella henselae BM1374165
KEGG pathway bhs00030
Organism: Bartonella henselae BM1374165 (Prokaryotes > Bacteria > Alphaproteobacteria > Bartonella)
Derived from the reference map by orthology, which does not show that the pathway is active here.
Class: Metabolism > Carbohydrate metabolism

The pentose phosphate pathway is a process of glucose turnover that produces NADPH as reducing equivalents and pentoses as essential parts of nucleotides. There are two different phases in the pathway. One is irreversible oxidative phase in which glucose-6P is converted to ribulose-5P by oxidative decarboxylation, and NADPH is generated. The other is reversible non-oxidative phase in which phosphorylated sugars are interconverted to generate xylulose-5P, ribulose-5P, and ribose-5P. Phosphoribosyl pyrophosphate (PRPP) formed from ribose-5P is an activated compound used in the biosynthesis of histidine and purine/pyrimidine nucleotides. This pathway map also shows the Entner-Doudoroff pathway where 6-P-gluconate is dehydrated and then cleaved into pyruvate and glyceraldehyde-3P.

Pentose phosphate pathway, non-oxidative phase, fructose-6P => ribose-5P (module M00007, complete in this genome):
Step 1: D-Fructose 6-phosphate + D-Glyceraldehyde 3-phosphate <=> D-Erythrose 4-phosphate + D-Xylulose 5-phosphate (R01067, EC 2.2.1.1). Catalysed by transketolase: tktA (BM1374165_01557).
Step 2: D-Erythrose 4-phosphate + D-Fructose 6-phosphate <=> Sedoheptulose 7-phosphate + D-Glyceraldehyde 3-phosphate. Sedoheptulose 7-phosphate + D-Glyceraldehyde 3-phosphate <=> D-Erythrose 4-phosphate + D-Fructose 6-phosphate (R08575, EC 2.2.1.2). Catalysed by transaldolase: talC (BM1374165_01594).
Step 3: Sedoheptulose 7-phosphate + D-Glyceraldehyde 3-phosphate <=> D-Ribose 5-phosphate + D-Xylulose 5-phosphate (R01641, EC 2.2.1.1). Catalysed by transketolase: tktA.
Step 4: D-Xylulose 5-phosphate <=> D-Ribulose 5-phosphate. D-Ribulose 5-phosphate <=> D-Xylulose 5-phosphate (R01529, EC 5.1.3.1). Catalysed by ribulose-phosphate 3-epimerase: rpe (BM1374165_01016).
Step 5: D-Ribulose 5-phosphate <=> D-Ribose 5-phosphate. D-Ribose 5-phosphate <=> D-Ribulose 5-phosphate (R01056, EC 5.3.1.6). Catalysed by ribose 5-phosphate isomerase A: rpiA (BM1374165_00629).

Entner-Doudoroff pathway, glucose-6P => glyceraldehyde-3P + pyruvate (module M00008, complete in this genome):
Step 1: beta-D-Glucose 6-phosphate => D-Glucono-1,5-lactone 6-phosphate. beta-D-Glucose 6-phosphate + NADP+ <=> D-Glucono-1,5-lactone 6-phosphate + NADPH + H+ (R02736, EC 1.1.1.363, 1.1.1.49). Catalysed by glucose-6-phosphate 1-dehydrogenase: zwf (BM1374165_00369).
Step 2: D-Glucono-1,5-lactone 6-phosphate => 6-Phospho-D-gluconate. D-Glucono-1,5-lactone 6-phosphate + H2O <=> 6-Phospho-D-gluconate (R02035, EC 3.1.1.31). Catalysed by 6-phosphogluconolactonase: pgl (BM1374165_00370).
Step 3: 6-Phospho-D-gluconate => 2-Dehydro-3-deoxy-6-phospho-D-gluconate. 6-Phospho-D-gluconate <=> 2-Dehydro-3-deoxy-6-phospho-D-gluconate + H2O (R02036, EC 4.2.1.12). Catalysed by phosphogluconate dehydratase: edd (BM1374165_00371).
Step 4: 2-Dehydro-3-deoxy-6-phospho-D-gluconate <=> D-Glyceraldehyde 3-phosphate + Pyruvate (R05605, EC 4.1.2.14). Catalysed by 2-dehydro-3-deoxyphosphogluconate aldolase / (4S)-4-hydroxy-2-oxoglutarate aldolase: eda (BM1374165_01319).

Pentose phosphate pathway (Pentose phosphate cycle) (module M00004, partly present):
Step 1: beta-D-Glucose 6-phosphate => D-Glucono-1,5-lactone 6-phosphate. Reaction R02736 (zwf), as in step 1 of module M00008. Alternatively: beta-D-Glucose 6-phosphate + NAD+ <=> D-Glucono-1,5-lactone 6-phosphate + NADH + H+ (R10907, EC 1.1.1.363). Catalysed by glucose-6-phosphate 1-dehydrogenase: zwf.
Step 2: D-Glucono-1,5-lactone 6-phosphate => 6-Phospho-D-gluconate. Reaction R02035 (pgl), as in step 2 of module M00008.
Step 3: 6-Phospho-D-gluconate => D-Ribulose 5-phosphate. Reaction R01528 or R10221. No gene is listed for this step.
Step 4: D-Ribulose 5-phosphate <=> D-Xylulose 5-phosphate. Reaction R01529 (rpe), as in step 4 of module M00007.
Step 5: From the product of step 3: D-Ribulose 5-phosphate <=> D-Ribose 5-phosphate. Reaction R01056 (rpiA), as in step 5 of module M00007.
Step 6: D-Ribose 5-phosphate + D-Xylulose 5-phosphate <=> Sedoheptulose 7-phosphate + D-Glyceraldehyde 3-phosphate. Reaction R01641 (tktA), as in step 3 of module M00007.
Step 7: Sedoheptulose 7-phosphate + D-Glyceraldehyde 3-phosphate <=> D-Erythrose 4-phosphate + D-Fructose 6-phosphate. Reaction R08575 (talC), as in step 2 of module M00007.
Step 8: D-Erythrose 4-phosphate + D-Xylulose 5-phosphate <=> D-Fructose 6-phosphate + D-Glyceraldehyde 3-phosphate. Reaction R01067 (tktA), as in step 1 of module M00007.
Step 9: D-Fructose 6-phosphate <=> alpha-D-Glucose 6-phosphate. alpha-D-Glucose 6-phosphate <=> D-Fructose 6-phosphate (R13199, EC 5.3.1.9). Catalysed by glucose-6-phosphate isomerase: pgi (BM1374165_00142).
Step 10: alpha-D-Glucose 6-phosphate <=> beta-D-Glucose 6-phosphate (R02739, EC 5.3.1.9). Catalysed by glucose-6-phosphate isomerase: pgi.

Further reactions:
  D-Fructose 1,6-bisphosphate <=> D-Glyceraldehyde 3-phosphate. D-Fructose 1,6-bisphosphate <=> Glycerone phosphate + D-Glyceraldehyde 3-phosphate (R01068, EC 4.1.2.13). Catalysed by fructose-bisphosphate aldolase, class I: fbaB_2 (BM1374165_01554).
  D-Ribose 5-phosphate <=> 5-Phospho-alpha-D-ribose 1-diphosphate. ATP + D-Ribose 5-phosphate <=> AMP + 5-Phospho-alpha-D-ribose 1-diphosphate (R01049, EC 2.7.6.1). Catalysed by ribose-phosphate pyrophosphokinase: prsA (BM1374165_01222).
  D-Fructose 1,6-bisphosphate => D-Fructose 6-phosphate. D-Fructose 1,6-bisphosphate + H2O <=> D-Fructose 6-phosphate + Orthophosphate (R00762, EC 3.1.3.11). Catalysed by fructose-1,6-bisphosphatase II / sedoheptulose-1,7-bisphosphatase: glpX (BM1374165_01048).
  alpha-D-Glucose 6-phosphate <=> beta-D-Fructose 6-phosphate (R02740, EC 5.3.1.9). Catalysed by glucose-6-phosphate isomerase: pgi.
  alpha-D-Ribose 1-phosphate <=> D-Ribose 5-phosphate (R01057, EC 5.4.2.2). Catalysed by phosphoglucomutase: pgm (BM1374165_01414).

Modules complete in this genome:
  PRPP biosynthesis, ribose-5P => PRPP (M00005)
  Pentose phosphate pathway, non-oxidative phase, fructose-6P => ribose-5P (M00007)
  Entner-Doudoroff pathway, glucose-6P => glyceraldehyde-3P + pyruvate (M00008)
